Primary bile acid biosynthesis in Lacticaseibacillus paracasei subsp. paracasei Lpp37
Subsystem of Lactobacillus paracasei subsp. paracasei Lpp37 (Tjmoutinho/Lactobacillus), a genome-scale metabolic model of Lacticaseibacillus paracasei subsp. paracasei Lpp37. It holds 6 reactions and 3 genes.
The model file names no subsystems; reactions are grouped by the subsystem or pathway that their identifiers have in BiGG, VMH, KEGG or MetaCyc, so a group may be only a fragment of its pathway.

- H2O + Taurochenodeoxycholate <-> Taurine + Chenodiol in the cytosol. chenodeoxycholoyltaurine amidohydrolase (EC 3.5.1.24, 3.5.1.74), encoded by 1256210_._3_._peg_._1834 or 1256210_._3_._peg_._2754.
- H2O + Taurocholate <-> Taurine + Cholate in the cytosol. Taurocholate amidohydrolase (EC 3.5.1.24), encoded by 1256210_._3_._peg_._1834 or 1256210_._3_._peg_._2754.
- H2O + Glycocholate <-> Glycine + Cholate in the cytosol. Glycocholate amidohydrolase (EC 3.5.1.24), encoded by 1256210_._3_._peg_._1834 or 1256210_._3_._peg_._2754.
- H2O + Glycochenodeoxycholate <-> Glycine + Chenodiol in the cytosol. Glycochenodeoxycholate amidohydrolase (EC 3.5.1.24), encoded by 1256210_._3_._peg_._1834 or 1256210_._3_._peg_._2754.
- Propionyl-CoA + Choloyl-CoA <-> CoA + 3alpha,7alpha,12alpha-Trihydroxy-5beta-24-oxocholestanoyl-CoA in the cytosol. 3alpha,7alpha,12alpha-trihydroxy-5beta-cholanoyl-CoA:propanoyl-CoA C-acyltransferase (EC 2.3.1.176), encoded by 1256210_._3_._peg_._447.
- Propionyl-CoA + Chenodeoxycholoyl-CoA <-> CoA + 3alpha,7alpha-Dihydroxy-5beta-24-oxocholestanoyl-CoA in the cytosol. Propanoyl-CoA:acetyl-CoA C-acyltransferase (EC 2.3.1.176), encoded by 1256210_._3_._peg_._447.

Genes: 1256210_._3_._peg_._1834, 1256210_._3_._peg_._2754, 1256210_._3_._peg_._447